One subsystem of Path2Models BMID000000141361, a genome-scale metabolic model of Escherichia fergusonii (strain ATCC 35469 / DSM 13698 / CDC 0568-73): 47 reactions and 102 genes.
The model assigns no subsystems; reactions are grouped by the KEGG pathway of their KEGG reaction, so a group may be only a fragment of its pathway. Arrows are two-way because the pipeline did not curate directions.

- D-fructofuranose 1,6-bisphosphate(4-) <=> D-glyceraldehyde 3-phosphate + glycerone phosphate in the intracellular. D-fructose-1,6-bisphosphate D-glyceraldehyde-3-phosphate-lyase (glycerone-phosphate-forming) (EC 4.1.2.13), encoded by EFER_2182 or EFER_2857 or MetaCyc_GJJM_1551_MONOMER or MetaCyc_GJJM_3487_MONOMER or MetaCyc_GJJM_2178_MONOMER or MetaCyc_GJJM_2865_MONOMER.
- H(+) + NADH(2-) + 3-phosphonato-D-glyceroyl phosphate(4-) <=> D-glyceraldehyde 3-phosphate + NAD(+) + phosphate in the intracellular. D-glyceraldehyde-3-phosphate:NAD+ oxidoreductase (phosphorylating) (EC 1.2.1.12, 1.2.1.13, 1.2.1.59), encoded by EFER_1293 or EFER_1585 or MetaCyc_GJJM_1287_MONOMER or MetaCyc_GJJM_1574_MONOMER.
- glycerone phosphate <=> D-glyceraldehyde 3-phosphate in the intracellular. D-glyceraldehyde-3-phosphate aldose-ketose-isomerase (EC 5.3.1.1), encoded by EFER_0431 or EFER_3854 or MetaCyc_GJJM_429_MONOMER or MetaCyc_GJJM_3852_MONOMER.
- H(+) + 3-phosphonato-D-glyceroyl phosphate(4-) + NADPH <=> NADP(+) + D-glyceraldehyde 3-phosphate + phosphate in the intracellular. D-glyceraldehyde-3-phosphate:NADP+ oxidoreductase (phosphorylating) (EC 1.2.1.13, 1.2.1.59), encoded by EFER_1293 or EFER_1585.
- H(+) + NADPH + acetaldehyde <=> ethanol + NADP(+) in the intracellular. Ethanol:NADP+ oxidoreductase (EC 1.1.1.1, 1.1.1.184, 1.1.1.191, 1.1.1.2, 1.1.1.21, 1.1.1.215, 1.1.1.263, 1.1.1.265, 1.1.1.283, 1.1.1.71, 1.1.1.72, 1.1.1.79, 1.1.1.91), encoded by EFER_0726 or EFER_1495 or EFER_1582 or EFER_1714 or EFER_3583.
- H(+) + NADH(2-) + acetaldehyde <=> ethanol + NAD(+) in the intracellular. ethanol:NAD+ oxidoreductase (EC 1.1.1.1, 1.1.1.6, 1.1.1.71, 1.1.1.78), encoded by EFER_1495 or EFER_1582 or EFER_1714 or EFER_3583 or EFER_0726 or MetaCyc_GJJM_719_MONOMER or MetaCyc_GJJM_2960_MONOMER or MetaCyc_GJJM_3126_MONOMER or MetaCyc_GJJM_3868_MONOMER.
- 2 H(+) + 2 ferrocytochrome c + acetaldehyde <=> 2 ferricytochrome c + ethanol in the intracellular. ethanol:cytochrome c oxidoreductase (EC 1.1.2.8), encoded by EFER_0726 or EFER_1495 or EFER_1582 or EFER_1714 or EFER_3583.
- 2 H(+) + 2 a reduced cytochrome cL + acetaldehyde <=> ethanol + 2 Cytochrome cL in the intracellular. ethanol:cytochrome c oxidoreductase (EC 1.1.2.7), encoded by EFER_0726 or EFER_1495 or EFER_1582 or EFER_1714 or EFER_3583.
- H(+) + NADH(2-) + pyruvate <=> (S)-lactate + NAD(+) in the intracellular. (S)-Lactate:NAD+ oxidoreductase (EC 1.1.1.27), encoded by EFER_4154 or EFER_3599 or MetaCyc_GJJM_4144_MONOMER.
- H(+) + NADH(2-) + Enzyme N6-(lipoyl)lysine <=> dihydrolipoylprotein + NAD(+) in the intracellular. enzyme N6-(dihydrolipoyl)lysine:NAD+ oxidoreductase (EC 1.8.1.4), encoded by EFER_0137 or EFER_4150 or EFER_2386 or EFER_2387 or EFER_4149 or EFER_0135 or EFER_0136.
- dihydrolipoylprotein + acetyl-CoA(4-) <=> CoA + [Dihydrolipoyllysine-residue acetyltransferase] S-acetyldihydrolipoyllysine in the intracellular. acetyl-CoA:enzyme N6-(dihydrolipoyl)lysine S-acetyltransferase (EC 2.3.1.12), encoded by EFER_0136 or EFER_0135 or EFER_0137 or EFER_4150.
- H(+) + [Dihydrolipoyllysine-residue acetyltransferase] S-acetyldihydrolipoyllysine + Thiamine diphosphate <=> 2-Hydroxyethyl-ThPP + Enzyme N6-(lipoyl)lysine in the intracellular. R03270 (EC 1.2.4.1), encoded by EFER_0135 or EFER_0136 or EFER_0137 or EFER_4150.
- H(+) + H(+) + pyruvate + Thiamine diphosphate <=> CO(2) + 2-Hydroxyethyl-ThPP in the intracellular. pyruvate:thiamin diphosphate acetaldehydetransferase (decarboxylating) (EC 1.2.4.1, 2.2.1.6, 4.1.1.1), encoded by EFER_0135 or EFER_0099 or EFER_0100 or EFER_3733 or EFER_3734 or EFER_3967 or EFER_3968 or EFER_0136 or EFER_0137 or EFER_4150 or MetaCyc_GJJM_1008_MONOMER or MetaCyc_GJJM_136_MONOMER.
- CO(2) + ADP + phosphoenolpyruvate <=> ATP + oxaloacetate in the intracellular. ATP:oxaloacetate carboxy-lyase (transphosphorylating;phosphoenolpyruvate-forming) (EC 4.1.1.49), encoded by EFER_3369 or EFER_3807 or MetaCyc_GJJM_3380_MONOMER.
- H(+) + oxaloacetate + GTP <=> CO(2) + GDP(2-) + phosphoenolpyruvate in the intracellular. GTP:oxaloacetate carboxy-lyase (adding GTP;phosphoenolpyruvate-forming) (EC 4.1.1.32), encoded by EFER_3369 or EFER_3807.
- H(+) + CO(2) + reduced ferredoxin + acetyl-CoA(4-) <=> CoA + oxidized ferredoxin + pyruvate in the intracellular. pyruvate:ferredoxin 2-oxidoreductase (CoA-acetylating) (EC 1.2.7.-, 1.2.7.1), encoded by EFER_0135 or EFER_0136 or EFER_0137 or EFER_0965 or EFER_1048 or EFER_1995 or EFER_3812 or EFER_4150 or EFER_1622.
- pyruvate + ATP <=> H(+) + ADP + phosphoenolpyruvate in the intracellular. ATP:pyruvate 2-O-phosphotransferase (EC 2.7.1.40), encoded by EFER_1218 or EFER_1376 or EFER_0654 or EFER_1362 or MetaCyc_GJJM_1211_MONOMER or MetaCyc_GJJM_1369_MONOMER.
- H2O + phosphoenolpyruvate <=> 2-phospho-D-glycerate in the intracellular. 2-phospho-D-glycerate hydro-lyase (phosphoenolpyruvate-forming) (EC 4.2.1.11), encoded by EFER_0285 or MetaCyc_GJJM_1516_MONOMER or MetaCyc_GJJM_284_MONOMER.
- 3-phospho-D-glycerate <=> 2-phospho-D-glycerate in the intracellular. 2-Phospho-D-glycerate 2,3-phosphomutase (EC 5.4.2.1, 5.4.2.4), encoded by EFER_2354 or EFER_3606 or EFER_4494 or MetaCyc_GJJM_4484_MONOMER or MetaCyc_GJJM_2346_MONOMER or MetaCyc_GJJM_3615_MONOMER.
- H(+) + CO(2) + phosphoenolpyruvate + IDP <=> ITP(3-) + oxaloacetate in the intracellular. ITP:oxaloacetate carboxy-lyase (adding ITP; phosphoenolpyruvate-forming) (EC 4.1.1.32, 4.1.1.49), encoded by EFER_3369 or EFER_3807.
- H2O + acetaldehyde + NAD(+) <=> 2 H(+) + NADH(2-) + acetate in the intracellular. Acetaldehyde:NAD+ oxidoreductase (EC 1.17.1.4, 1.2.1.18, 1.2.1.19, 1.2.1.21, 1.2.1.22, 1.2.1.24, 1.2.1.28, 1.2.1.3, 1.2.1.31, 1.2.1.32, 1.2.1.36, 1.2.1.39, 1.2.1.41, 1.2.1.46, 1.2.1.47, 1.2.1.48, 1.2.1.5, 1.2.1.69, 1.2.1.8, 1.5.1.12), encoded by MetaCyc_GJJM_717_MONOMER or MetaCyc_GJJM_1598_MONOMER.
- diphosphate(3-) + AMP + acetyl-CoA(4-) <=> CoA + acetate + ATP in the intracellular. Acetate:CoA ligase (AMP-forming) (EC 6.2.1.1), encoded by EFER_4296 or MetaCyc_GJJM_4288_MONOMER.
- CoA + acetate + ATP <=> acetyl-CoA(4-) + ADP + phosphate in the intracellular. Acetate:CoA ligase (ADP-forming) (EC 6.2.1.13), encoded by EFER_4296 or MetaCyc_GJJM_482_MONOMER.
- H2O + NADP(+) + acetaldehyde <=> 2 H(+) + acetate + NADPH in the intracellular. Acetaldehyde:NADP+ oxidoreductase (EC 1.2.1.3, 1.2.1.4, 1.2.1.5), no gene assigned.
- H(+) + D-fructofuranose 1,6-bisphosphate(4-) + ADP <=> ATP + beta-D-fructofuranose 6-phosphate(2-) in the intracellular. ATP:D-fructose-6-phosphate 1-phosphotransferase (EC 2.7.1.11), encoded by EFER_1345 or EFER_3857 or EFER_3848 or EFER_4310 or MetaCyc_GJJM_1336_MONOMER or MetaCyc_GJJM_3855_MONOMER.
- H2O + D-fructofuranose 1,6-bisphosphate(4-) <=> beta-D-fructofuranose 6-phosphate(2-) + phosphate in the intracellular. D-Fructose-1,6-bisphosphate 1-phosphohydrolase (EC 3.1.3.11), encoded by EFER_3848 or EFER_4310 or EFER_1345 or EFER_3857 or MetaCyc_GJJM_3846_MONOMER or MetaCyc_GJJM_4302_MONOMER.
- beta-D-fructofuranose 6-phosphate(2-) <=> alpha-D-glucose 6-phosphate(2-) in the intracellular. alpha-D-Glucose 6-phosphate ketol-isomerase (EC 5.3.1.9), encoded by EFER_4117 or MetaCyc_GJJM_4107_MONOMER.
- 2 H(+) + alpha-D-glucose 6-phosphate(2-) + Protein histidine <=> D-glucopyranose + Protein N(pi)-phospho-L-histidine in the intracellular. Protein-N(pai)-phosphohistidine:sugar N(pai)-phosphotransferase (EC 2.7.1.69), encoded by EFER_0755 or EFER_1826.
- 2 H(+) + arbutin 6-phosphate + Protein histidine <=> hydroquinone O-beta-D-glucopyranoside + Protein N(pi)-phospho-L-histidine in the intracellular. Protein-N(pai)-phosphohistidine:sugar N(pai)-phosphotransferase (EC 2.7.1.69), encoded by EFER_0362 or EFER_0755 or EFER_3978.
- 2 H(+) + salicin-6-phosphate + Protein histidine <=> salicin + Protein N(pi)-phospho-L-histidine in the intracellular. Protein-N(pai)-phosphohistidine:sugar N(pai)-phosphotransferase (EC 2.7.1.69), encoded by EFER_0362 or EFER_0755.
- alpha-D-glucose 6-phosphate(2-) <=> alpha-D-glucose 1-phosphate(2-) in the intracellular. alpha-D-Glucose 1-phosphate 1,6-phosphomutase (EC 5.4.2.10, 5.4.2.2, 5.4.2.5, 5.4.2.6, 5.4.2.8), encoded by EFER_2420 or MetaCyc_GJJM_2419_MONOMER.
- H2O + alpha-D-glucose 1-phosphate(2-) <=> phosphate + alpha-D-glucose in the intracellular. alpha-D-glucose-1-phosphate phosphohydrolase (EC 3.1.3.10), encoded by EFER_1153.
- beta-D-glucose <=> alpha-D-glucose in the intracellular. D-glucose 1-epimerase (EC 5.1.3.3), encoded by EFER_2353 or MetaCyc_GJJM_2345_MONOMER.
- H(+) + alpha-D-glucose 6-phosphate(2-) + ADP <=> ATP + alpha-D-glucose in the intracellular. ATP:alpha-D-glucose 6-phosphotransferase (EC 2.7.1.1, 2.7.1.2), encoded by EFER_0780.
- H2O + alpha-D-glucose 6-phosphate(2-) <=> phosphate + alpha-D-glucose in the intracellular. alpha-D-Glucose 6-phosphate phosphohydrolase (EC 3.1.3.9), encoded by EFER_0780.
- an oligophosphate + alpha-D-glucose <=> an oligophosphate + alpha-D-glucose 6-phosphate(2-) in the intracellular. Polyphosphate:D-glucose 6-phosphotransferase (EC 2.7.1.63), encoded by EFER_0780.
- beta-D-glucose + an oligophosphate <=> an oligophosphate + beta-D-glucose 6-phosphate(2-) in the intracellular. Polyphosphate:D-glucose 6-phosphotransferase (EC 2.7.1.63), encoded by EFER_0780.
- beta-D-fructofuranose 6-phosphate(2-) <=> beta-D-glucose 6-phosphate(2-) in the intracellular. D-glucose-6-phosphate aldose-ketose-isomerase (EC 5.3.1.9), encoded by EFER_4117 or MetaCyc_GJJM_4107_MONOMER.
- H(+) + beta-D-glucose 6-phosphate(2-) + ADP <=> beta-D-glucose + ATP in the intracellular. ATP:beta-D-glucose 6-phosphotransferase (EC 2.7.1.1, 2.7.1.2), encoded by EFER_0780 or MetaCyc_GJJM_774_MONOMER.
- H(+) + AMP + beta-D-glucose 6-phosphate(2-) <=> beta-D-glucose + ADP in the intracellular. ADP:D-glucose 6-phosphotransferase (EC 2.7.1.147), encoded by EFER_0780.
- alpha-D-glucose 6-phosphate(2-) <=> beta-D-glucose 6-phosphate(2-) in the intracellular. alpha-D-Glucose 6-phosphate ketol-isomerase (EC 5.1.3.15, 5.3.1.9), encoded by EFER_4117 or EFER_1292.
- H2O + arbutin 6-phosphate <=> hydroquinone + beta-D-glucose 6-phosphate(2-) in the intracellular. Arbutin 6-phosphate glucohydrolase (EC 3.2.1.86), encoded by EFER_0361 or EFER_1333 or EFER_2837 or EFER_3958 or EFER_4019 or MetaCyc_GJJM_354_MONOMER or MetaCyc_GJJM_1325_MONOMER or MetaCyc_GJJM_2844_MONOMER or MetaCyc_GJJM_4017_MONOMER.
- H2O + salicin-6-phosphate <=> salicyl alcohol + beta-D-glucose 6-phosphate(2-) in the intracellular. Salicin 6-phosphate glucohydrolase (EC 3.2.1.86), encoded by EFER_0361 or EFER_1333 or EFER_2837 or EFER_3958 or EFER_4019 or MetaCyc_GJJM_354_MONOMER or MetaCyc_GJJM_1325_MONOMER or MetaCyc_GJJM_2844_MONOMER or MetaCyc_GJJM_4017_MONOMER.
- H(+) + AMP + alpha-D-glucose 6-phosphate(2-) <=> ADP + alpha-D-glucose in the intracellular. ADP:D-glucose 6-phosphotransferase (EC 2.7.1.147), encoded by EFER_0780.
- alpha-D-glucose 1,6-bisphosphate(4-) + alpha-D-glucose <=> 2 alpha-D-glucose 1-phosphate(2-) in the intracellular. D-Glucose-1-phosphate:D-glucose-1-phosphate 6-phosphotransferase (EC 2.7.1.41), encoded by EFER_1153.
- H(+) + AMP + D-fructofuranose 1,6-bisphosphate(4-) <=> ADP + beta-D-fructofuranose 6-phosphate(2-) in the intracellular. ADP:D-fructose-6-phosphate 1-phosphotransferase (EC 2.7.1.146), encoded by EFER_1345 or EFER_3848 or EFER_3857 or EFER_4310.
- 3-phosphonato-D-glyceroyl phosphate(4-) + ADP <=> 3-phospho-D-glycerate + ATP in the intracellular. ATP:3-phospho-D-glycerate 1-phosphotransferase (EC 2.7.2.3), encoded by EFER_2858 or MetaCyc_GJJM_2866_MONOMER.

Genes: EFER_2182, EFER_2857, MetaCyc_GJJM_1551_MONOMER, MetaCyc_GJJM_3487_MONOMER, MetaCyc_GJJM_2178_MONOMER, MetaCyc_GJJM_2865_MONOMER, EFER_1495, EFER_1582, EFER_1714, EFER_3583, EFER_0726, MetaCyc_GJJM_719_MONOMER, MetaCyc_GJJM_2960_MONOMER, MetaCyc_GJJM_3126_MONOMER, MetaCyc_GJJM_3868_MONOMER, EFER_0135, EFER_0099, EFER_0100, EFER_3733, EFER_3734, EFER_3967, EFER_3968, EFER_0136, EFER_0137, EFER_4150, MetaCyc_GJJM_1008_MONOMER, MetaCyc_GJJM_136_MONOMER, EFER_4154, EFER_3599, MetaCyc_GJJM_4144_MONOMER, EFER_1218, EFER_1376, EFER_0654, EFER_1362, MetaCyc_GJJM_1211_MONOMER, MetaCyc_GJJM_1369_MONOMER, EFER_0285, MetaCyc_GJJM_1516_MONOMER, MetaCyc_GJJM_284_MONOMER, EFER_2354, EFER_3606, EFER_4494, MetaCyc_GJJM_4484_MONOMER, MetaCyc_GJJM_2346_MONOMER, MetaCyc_GJJM_3615_MONOMER, EFER_1293, EFER_1585, MetaCyc_GJJM_1287_MONOMER, MetaCyc_GJJM_1574_MONOMER, EFER_0431, EFER_3854, MetaCyc_GJJM_429_MONOMER, MetaCyc_GJJM_3852_MONOMER, EFER_1345, EFER_3857, EFER_3848, EFER_4310, MetaCyc_GJJM_1336_MONOMER, MetaCyc_GJJM_3855_MONOMER, MetaCyc_GJJM_3846_MONOMER, MetaCyc_GJJM_4302_MONOMER, EFER_0755, EFER_1826, EFER_4117, MetaCyc_GJJM_4107_MONOMER, EFER_2420, MetaCyc_GJJM_2419_MONOMER, EFER_0780, MetaCyc_GJJM_774_MONOMER, EFER_1292, EFER_2353, MetaCyc_GJJM_2345_MONOMER, EFER_1153, EFER_2386, EFER_2387, EFER_4149, EFER_2858, MetaCyc_GJJM_2866_MONOMER, EFER_0362, EFER_3978, EFER_0361, EFER_1333, EFER_2837, EFER_3958, EFER_4019, MetaCyc_GJJM_354_MONOMER, MetaCyc_GJJM_1325_MONOMER, MetaCyc_GJJM_2844_MONOMER, MetaCyc_GJJM_4017_MONOMER, EFER_3369, EFER_3807, MetaCyc_GJJM_3380_MONOMER, EFER_4296, MetaCyc_GJJM_4288_MONOMER, EFER_0965, EFER_1048, EFER_1995, EFER_3812, EFER_1622, MetaCyc_GJJM_482_MONOMER, MetaCyc_GJJM_717_MONOMER, MetaCyc_GJJM_1598_MONOMER

Subsystem: Glycolysis / Gluconeogenesis